Cardiolipin Biosynthesis CL(12:0/18:1(11Z)/20:1(13Z)/20:1(13Z)) (SMP0007133, PW007991)

Organism: Saccharomyces cerevisiae
Category: Metabolic

Summary:
The biosynthesis of cardiolipin (CL) begins in the endoplasmic reticulum. Glycerone phosphate interacts with an NADPH resulting in the release of NADP and glycerol 3-phosphate. Glycerol 3-phosphate reacts with glycerol-3-phosphate O-acyltransferase resulting in the release of 1-acyl-sn-glycerol 3-phosphate (lysophosphatidic acid or LysoPA). The resulting compound reacts with an acyl-CoA via lysophosphatidate acyltransferase, resulting in the release of a phosphatidic acid (PA or 1,2-diacyl-sn-glycerol 3-phosphate). Phosphatidic acid is transported to the mitochondrial outer membrane. Once in, it gets transported into the mitochondrial inner membrane. The phosphatidic acid reacts with cytidine triphosphate through a phosphatidate cytidyltransferase resulting in the release of a CDP-diacylglycerol (CDP-DG). The resulting compound reacts with a glycerol 3-phosphate through a CDP-diacylglycerol-glycerol-3-phosphate 3-phosphatidyltransferase resulting in the release of cytidine monophosphate and phosphatidylglycerophosphate (PGP). PGP reacts with phosphatidylglycerophosphatase GEP4 resulting in the release of phosphatidylglycerol (PG). PG reacts with a CDP-DG through a cardiolipin synthase resulting in the release of CL and cytidine monophosphate. Cardiolipin remodelling begins with the removal of an acyl chain to form 1-monolysocardiolipin (1-MLCL) via the lipase Cld1p. This is followed by the enzyme Taz1p transferring an acyl chain from a phospholipid (e.g. phosphatidylcholine) to reform cardiolipin.

Proteins:
Glycerol-3-phosphate O-acyltransferase 2 (GPT2, P36148); Glycerol-3-phosphate O-acyltransferase 1 (SCT1, P32784); acyl-CoA:lyso-phospholipid acyltransferase (ALE1, Q08548); Probable 1-acyl-sn-glycerol-3-phosphate acyltransferase (SLC1, P33333); Lipase 4 (TGL4, P36165); Lysophosphatidic acid:oleoyl-CoA acyltransferase 1 (LOA1, Q06508); Lipase 5 (TGL5, Q12043); CDP-diacylglycerol--glycerol-3-phosphate 3-phosphatidyltransferase (PGS1, P25578); Phosphatidate cytidylyltransferase, mitochondrial (TAM41, P53230); Phosphatidylglycerophosphatase GEP4, mitochondrial (GEP4, P38812); Protein UPS1, mitochondrial (UPS1, Q05776); Mitochondrial distribution and morphology protein 34 (MDM34, P53083); Phosphatidate cytidylyltransferase (CDS1, P38221); Mitochondrial distribution and morphology protein 35 (MDM35, O60200); Maintenance of mitochondrial morphology protein 1 (MMM1, P41800); Mitochondrial distribution and morphology protein 10 (MDM10, P18409); Mitochondrial distribution and morphology protein 12 (MDM12, Q92328); Cardiolipin synthase (CMP-forming) (CRD1, Q07560); lipase Cldp1 (CENPK1137D_3078, N1P9W4); transacylase Taz1p (CENPK1137D_1833, N1NWI7)

Metabolites:
(2E)-Hexadecenoyl-CoA; 1-MLCL(0:0/16:0/16:0/16:0); 1-palmitoylglycerol 3-phosphate; 2-MLCL(16:0/16:0/16:0/0:0); CDP-DG(12:0/18:1(11Z)); CDP-DG(20:1(13Z)/20:1(13Z)); CL(12:0/18:1(11Z)/20:1(13Z)/20:1(13Z)); Coenzyme A; Cytidine monophosphate; Cytidine triphosphate; Glycerol 3-phosphate; Glycerone phosphate; Hydrogen Ion; NADP; NADPH; PA(12:0/18:1(11Z)); PG(12:0/18:1(11Z)); PGP(12:0/18:1(11Z)); Palmityl-CoA; Phosphate; Pyrophosphate; Water

Reactions:
1. Hydrogen Ion + Glycerone phosphate + NADPH => NADP + Glycerol 3-phosphate
2. (2E)-Hexadecenoyl-CoA + Glycerol 3-phosphate => Coenzyme A + 1-palmitoylglycerol 3-phosphate; catalyst: Glycerol-3-phosphate O-acyltransferase (GPT2, SCT1)
3. Palmityl-CoA + 1-palmitoylglycerol 3-phosphate => Coenzyme A + PA(12:0/18:1(11Z)); catalyst: oleoyl-CoA: lysophosphatidate acyltransferase (LOA1, ALE1, TGL4, SLC1, TGL5)
4. Transport: PA(12:0/18:1(11Z)) [Mitochondrial Outer Membrane] => PA(12:0/18:1(11Z)) [Inner Membrane]; transporter: Ups1/Mdm35p heterodimer (UPS1, MDM35)
5. Transport: PA(12:0/18:1(11Z)) [Endoplasmic Reticulum] => PA(12:0/18:1(11Z)) [Mitochondrial Outer Membrane]; transporter: ERMES COMPLEX (MMM1, MDM12, MDM10, MDM34)
6. PA(12:0/18:1(11Z)) + Cytidine triphosphate + Hydrogen Ion => CDP-DG(12:0/18:1(11Z)) + Pyrophosphate; catalyst: Phosphatidate cytidylyltransferase (CDS1, TAM41); EC 2.7.7.41
7. CDP-DG(12:0/18:1(11Z)) + Glycerol 3-phosphate => Cytidine monophosphate + Hydrogen Ion + PGP(12:0/18:1(11Z)); catalyst: CDP-diacylglycerol--glycerol-3-phosphate 3-phosphatidyltransferase (PGS1); EC 2.7.8.5
8. Water + PGP(12:0/18:1(11Z)) => PG(12:0/18:1(11Z)) + Phosphate; catalyst: Phosphatidylglycerophosphatase GEP4, mitochondrial (GEP4); EC 3.1.3.27
9. PG(12:0/18:1(11Z)) + CDP-DG(20:1(13Z)/20:1(13Z)) => Cytidine monophosphate + Hydrogen Ion + CL(12:0/18:1(11Z)/20:1(13Z)/20:1(13Z)); catalyst: Cardiolipin synthase (CMP-forming) (CRD1); EC 2.7.8.41
10. CL(12:0/18:1(11Z)/20:1(13Z)/20:1(13Z)) => CL(12:0/18:1(11Z)/20:1(13Z)/20:1(13Z)) (the change is not specified)
11. CL(12:0/18:1(11Z)/20:1(13Z)/20:1(13Z)) => 1-MLCL(0:0/16:0/16:0/16:0); catalyst: lipase Cldp1 (CENPK1137D_3078)
12. 1-MLCL(0:0/16:0/16:0/16:0) => 2-MLCL(16:0/16:0/16:0/0:0)
13. 2-MLCL(16:0/16:0/16:0/0:0) => 2-MLCL(16:0/16:0/16:0/0:0) (the change is not specified)
14. 2-MLCL(16:0/16:0/16:0/0:0) => CL(12:0/18:1(11Z)/20:1(13Z)/20:1(13Z)); catalyst: transacylase Taz1p (CENPK1137D_1833)